Actinoplanes_sp_OR16_lcp (mifne/co-cultivation-metabolic-atlas): Methionine Metabolism
Organism: Actinoplanes sp. OR16
18 reactions and 20 genes.
The model file names no subsystems; reactions are grouped by the subsystem or pathway that their identifiers have in BiGG, VMH, KEGG or MetaCyc, so a group may be only a fragment of its pathway.

- Acetyl-CoA + L-Homoserine → O Acetyl L homoserine + CoA in the cytosol. Homoserine O trans acetylase (EC 2.3.1.31), encoded by ACTI_60220 or ACTI_60230 or (ACTI_60230 and ACTI_61820). Rhea 13701, 13702; KEGG R01776; MetaNetX MNXR100736.
- O Acetyl L homoserine + Hydrogen sulfide → Acetate + H+ + L-Homocysteine in the cytosol. O acetylhomoserine  thiol  lyase (EC 2.5.1.49), encoded by ACTI_60220. Rhea 27822, 27823; KEGG R01287; MetaNetX MNXR95631.
- S-Adenosyl-L-homocysteine + H2O ⇌ Adenosine + L-Homocysteine in the cytosol. Adenosylhomocysteinase (EC 3.3.1.1), encoded by ACTI_29330. Rhea 21708, 21709; KEGG R00192; MetaNetX MNXR95492.
- L-Homocysteine + L-Serine → L-Cystathionine + H2O in the cytosol. Cystathionine beta synthase (EC 4.2.1.22), encoded by ACTI_28620 or ACTI_40430. Rhea 10112, 10113; KEGG R01290; MetaNetX MNXR97019.
- L-Cystathionine + H2O → 2-Oxobutanoate + L-Cysteine + Ammonium in the cytosol. Cystathionine g lyase (EC 4.4.1.1), encoded by ACTI_11030. Rhea 14005, 14006; KEGG R01001; MetaNetX MNXR97012.
- L-Cysteine + O-Succinyl-L-homoserine → L-Cystathionine + H+ + Succinate in the cytosol. O-succinylhomoserine lyase (L-cysteine) (EC 2.5.1.48), encoded by ACTI_11030 or ACTI_28780 or ACTI_60220. Rhea 20397, 20398; KEGG R03260; MetaNetX MNXR104380.
- L-Cystathionine + H2O → L-Homocysteine + Ammonium + Pyruvate in the cytosol. Cystathionine b-lyase (EC 4.4.1.8), encoded by ACTI_59700. Rhea 13965, 13966; KEGG R01286; MetaNetX MNXR96469.
- S-Adenosyl-L-methionine + L-Homocysteine → S-Adenosyl-L-homocysteine + H+ + L-Methionine in the cytosol. Homocysteine S-methyltransferase (EC 2.1.1.10), encoded by ACTI_36260. Rhea 21820, 21821; KEGG R00650; MetaNetX MNXR100577.
- ATP + H2O + L-Methionine → S-Adenosyl-L-methionine + Phosphate + Diphosphate in the cytosol. Methionine adenosyltransferase (EC 2.5.1.6), encoded by ACTI_02250 or ACTI_62700. Rhea 21080, 21081; KEGG R00177; MetaNetX MNXR101407.
- Hydrogen peroxide + L-Methionine → H2O + L-Methionine Sulfoxide in the cytosol. Methionine oxidation (spontaneous), spontaneous (no gene). MetaNetX MNXR101479.
- L-Methionine Sulfoxide + Reduced thioredoxin → H2O + L-Methionine + Oxidized thioredoxin in the cytosol. L-methionine-S-oxide reductase (EC 1.8.4.13, 1.8.4.14), encoded by ACTI_11770 or ACTI_21180 or ACTI_55450 or ACTI_58800. KEGG R02025; MetaNetX MNXR101484.
- Hydrogen peroxide + L-Methionine → H2O + L-methionine-R-sulfoxide in the cytosol. Methionine oxidation 2 (spontaneous), spontaneous (no gene). MetaNetX MNXR138590.
- L-methionine-R-sulfoxide + Reduced thioredoxin → H2O + L-Methionine + Oxidized thioredoxin in the cytosol. L-methionine-R-sulfoxide reductase (EC 1.8.4.14), encoded by ACTI_08490 or ACTI_11770 or ACTI_21180 or ACTI_55450. KEGG R07608; MetaNetX MNXR138594.
- L-Homocysteine + 5 Methyltetrahydropteroyltri L glutamate C25H36N8O12 ⇌ Tetrahydropteroyltri L glutamate C24H34N8O12 + L-Methionine in the cytosol. MS_1, encoded by ACTI_12160.
- 5-Methyltetrahydrofolate + L-Homocysteine → H+ + L-Methionine + 5,6,7,8-Tetrahydrofolate in the cytosol. Methionine synthase (EC 2.1.1.13), encoded by ACTI_38740 or ACTI_79740. Rhea 11172, 11173; KEGG R00946; MetaNetX MNXR101481.
- L-Homocysteine + 5 Methyltetrahydropteroyltri L glutamate C25H36N8O12 → Tetrahydropteroyltri L glutamate C24H34N8O12 + L-Methionine in the cytosol. 5 methyltetrahydropteroyltriglutamate homocysteine S methyltransferase (EC 2.1.1.14), no gene assigned. Rhea 21196, 21197; KEGG R04405; MetaNetX MNXR101555.
- Hydrogen sulfide + O-Succinyl-L-homoserine ⇌ H+ + L-Homocysteine + Succinate in the cytosol. O-succinylhomoserine lyase (H2S) (EC 2.5.1.-, 2.5.1.48), encoded by ACTI_60220. Rhea 27826, 27827; KEGG R01288; MetaNetX MNXR104382.
- H2O + O-Succinyl-L-homoserine → 2-Oxobutanoate + H+ + Ammonium + Succinate in the cytosol. O succinylhomoserine lyase  elimination   reversible (EC 2.5.1.48, 4.2.99.9), encoded by ACTI_28780. KEGG R00999; MetaNetX MNXR104384.

Genes: ACTI_29330, ACTI_60220, ACTI_11030, ACTI_59700, ACTI_28620, ACTI_40430, ACTI_36260, ACTI_60230, ACTI_61820, ACTI_02250, ACTI_62700, ACTI_38740, ACTI_79740, ACTI_11770, ACTI_21180, ACTI_55450, ACTI_58800, ACTI_08490, ACTI_12160, ACTI_28780